One subsystem of Mus musculus (BaloniLab/iMiceBrain), a genome-scale metabolic model of Mus musculus: 18 reactions and 43 genes.

1. 2 aminoadipate transaminase, EC 2.6.1.39
   2-Oxoadipate + L-Glutamate ⇌ L-2-Aminoadipate + 2-Oxoglutarate  (cytoplasm)
   Genes: Aadat

2. L-2-aminoadipate shuttle (cytosol/mitochondria)
   L-2-Aminoadipate [cytoplasm] + 2-Oxoglutarate [mitochondrion] → L-2-Aminoadipate [mitochondrion] + 2-Oxoglutarate [cytoplasm]
   Genes: Slc25a21

3. L-2-Aminoadipate:2-oxoglutarate aminotransferase Lysine biosynthesis / Lysine degradation EC:2.6.1.39
   2-Oxoglutarate + L-2-Aminoadipate ⇌ 2-Oxoadipate + L-Glutamate  (mitochondrion)
   Genes: Aadat

4. 2-Oxoadipate:lipoamde 2-oxidoreductase(decarboxylating and acceptor-succinylating) (mitochondria), EC 1.2.1.52, 1.2.4.2, 1.8.1.4, 2.3.1.61
   2-Oxoadipate + Coenzyme A + Nicotinamide Adenine Dinucleotide → Carbon Dioxide + Glutaryl Coenzyme A + Nicotinamide Adenine Dinucleotide - Reduced  (mitochondrion)
   Genes: Ogdh and Dld and Pdhx and Dlst

5. N6-(L-1,3-Dicarboxypropyl)-L-lysine:NAD+ oxidoreductase; N6-(L-1,3-Dicarboxypropyl)-L-lysine:NAD+ oxidoreductase (L-glutamate-forming) Lysine degradation EC:1.5.1.9
   Water + Nicotinamide Adenine Dinucleotide + L-Saccharopinate ⇌ Proton + Nicotinamide Adenine Dinucleotide - Reduced + L-Glutamate + L-Allysine  (mitochondrion)
   Genes: Aass

6. 4-Trimethylammoniobutanoate,2-oxoglutarate:oxygen oxidoreductase (3-hydroxylating), EC 1.14.11.1
   Oxygen + 2-Oxoglutarate + 4-(Trimethylammonio)Butanoate → Carbon Dioxide + L-Carnitine + Succinate  (cytoplasm)
   Genes: Bbox1

7. Trimethyllysine dioxygenase, EC 1.14.11.8
   Oxygen + 2-Oxoglutarate + N6,N6,N6-Trimethyl-L-Lysine → Carbon Dioxide + Succinate + 3-Hydroxy-N6,N6,N6-Trimethyl-L-Lysine  (cytoplasm)
   Genes: Tmlhe

8. Glycine hydroxymethyltransferase, EC 4.1.2.-
   Proton + 3-Hydroxy-N6,N6,N6-Trimethyl-L-Lysine → Glycine + 4-Trimethylammoniobutanal  (cytoplasm)
   Genes: Shmt1

9. 4-trimethylaminobutyraldehyde dehydrogenase, EC 1.2.1.47
   Water + Nicotinamide Adenine Dinucleotide + 4-Trimethylammoniobutanal → 2 Proton + Nicotinamide Adenine Dinucleotide - Reduced + 4-(Trimethylammonio)Butanoate  (cytoplasm)
   Genes: Aldh9a1

10. L-pipecolate oxidase, peroxisomal, EC 1.5.3.7
   L-Pipecolic Acid + Oxygen → Proton + Hydrogen Peroxide + 1-Piperideine-6-Carboxylate  (peroxisome)
   Genes: Pipox

11. Saccharopine dehydrogenase (NADP, L-lysine forming), mitochondrial, EC 1.5.1.8
   Proton + Nicotinamide Adenine Dinucleotide Phosphate - Reduced + 2-Oxoglutarate + L-Lysine → Water + Nicotinamide Adenine Dinucleotide Phosphate + L-Saccharopinate  (mitochondrion)
   Genes: Aass

12. Saccharopine dehydrogenase (NAD, L-glutamate forming), mitochondrial, EC 1.5.1.10, 1.5.1.9
   Water + Nicotinamide Adenine Dinucleotide Phosphate + L-Saccharopinate → Proton + Nicotinamide Adenine Dinucleotide Phosphate - Reduced + L-Glutamate + L-Allysine  (mitochondrion)
   Genes: Aass

13. AAPSAS, EC 1.2.1.31, 1.4.1.18
   Water + Proton + 1-Piperideine-6-Carboxylate ⇌ L-Allysine  (cytoplasm)

14. L-aminoadipate-semialdehyde dehydrogenase (NADH), EC 1.2.1.31
   Water + Nicotinamide Adenine Dinucleotide + L-Allysine → 2 Proton + L-2-Aminoadipate + Nicotinamide Adenine Dinucleotide - Reduced  (cytoplasm)
   Genes: Aldh7a1

15. HMR 6975
   S-Adenosyl-L-Methionine + Peptidyl-L-Lysine → S-Adenosyl-L-Homocysteine + Protein N6-Methyl-L-Lysine  (cytoplasm)
   Genes: Kmt2e or Kmt2c or Setd1a or Suv39h1 or Dot1l or Kmt2b or Nsd2 or Kmt5b or Ash1l or Kmt2a or Kmt5c or Setdb2 or Setd1b or Setdb1 or Setd7 or Nsd3 or Suv39h2 or Nsd1 or Kmt2d or Setmar or Ehmt1 or Setd2 or Kmt5a or Smyd3 or Ehmt2

16. S-Adenosyl-L-Methionine:Cytochrome-C-L-Lysine N6-Methyltransferase
   S-Adenosyl-L-Methionine + Protein N6-Methyl-L-Lysine → S-Adenosyl-L-Homocysteine + Protein N6,N6-Dimethyl-L-Lysine  (cytoplasm)
   Genes: Kmt2e or Kmt2c or Setd1a or Suv39h1 or Dot1l or Kmt2b or Nsd2 or Kmt5b or Ash1l or Kmt2a or Kmt5c or Setdb2 or Setd1b or Setdb1 or Setd7 or Nsd3 or Suv39h2 or Nsd1 or Kmt2d or Setmar or Ehmt1 or Setd2 or Kmt5a or Smyd3 or Ehmt2

17. S-Adenosyl-L-Methionine:Cytochrome-C-L-Lysine N6-Methyltransferase
   S-Adenosyl-L-Methionine + Protein N6,N6-Dimethyl-L-Lysine → S-Adenosyl-L-Homocysteine + Protein N6,N6,N6-Trimethyl-L-Lysine  (cytoplasm)
   Genes: Kmt2e or Kmt2c or Setd1a or Suv39h1 or Dot1l or Kmt2b or Nsd2 or Kmt5b or Ash1l or Kmt2a or Kmt5c or Setdb2 or Setd1b or Setdb1 or Setd7 or Nsd3 or Suv39h2 or Nsd1 or Kmt2d or Setmar or Ehmt1 or Setd2 or Kmt5a or Smyd3 or Ehmt2

18. Signal Peptidase I
   Water + Protein N6,N6,N6-Trimethyl-L-Lysine → Proton + N6,N6,N6-Trimethyl-L-Lysine  (cytoplasm)
   Genes: Spcs1 or Spcs2 or Spcs3 or Sec11a or Sec11c

Genes: Slc25a21, Ogdh, Dld, Pdhx, Dlst, Aadat, Bbox1, Shmt1, Pipox, Aass, Aldh9a1, Tmlhe, Aldh7a1, Kmt2e, Kmt2c, Setd1a, Suv39h1, Dot1l, Kmt2b, Nsd2, Kmt5b, Ash1l, Kmt2a, Kmt5c, Setdb2, Setd1b, Setdb1, Setd7, Nsd3, Suv39h2, Nsd1, Kmt2d, Setmar, Ehmt1, Setd2, Kmt5a, Smyd3, Ehmt2, Spcs1, Spcs2, Spcs3, Sec11a, Sec11c

Subsystem: Lysine metabolism